Allomuricauda_algicola (AuReMe/HoloInteract): dTDP-L-rhamnose biosynthesis
Organism: Flagellimonas algicola
5 reactions and 5 genes.

- NADP+ + dTDP-β-L-rhamnose <-> dTDP-4-dehydro-β-L-rhamnose + NADPH + H+ in the cytosol. dTDP-4-dehydrorhamnose reductase, encoded by FGG15_RS09830.
- dTTP + α-D-glucopyranose 1-phosphate + H+ -> dTDP-α-D-glucose + diphosphate in the cytosol. glucose-1-phosphate thymidylyltransferase RfbA, encoded by FGG15_RS09840.
- dTDP-α-D-glucose -> dTDP-4-dehydro-6-deoxy-α-D-glucopyranose + H2O in the cytosol. dTDP-glucose 4,6-dehydratase, encoded by FGG15_RS09845.
- dTDP-4-dehydro-6-deoxy-α-D-glucopyranose -> dTDP-4-dehydro-β-L-rhamnose in the cytosol. dTDP-4-dehydrorhamnose 3,5-epimerase, encoded by FGG15_RS09835.
- α-D-glucopyranose 1-phosphate <-> D-glucopyranose 6-phosphate in the cytosol. phospho-sugar mutase, encoded by FGG15_RS05135.